Pathway: Arginine and proline metabolism - Streptococcus pneumoniae TCH8431/19A (serotype 19A)
KEGG pathway snc00330
Organism: Streptococcus pneumoniae TCH8431/19A (serotype 19A) (Prokaryotes > Bacteria > Bacilli > Streptococcus)
The steps and any description are KEGG's general ones. This genome's genes are matched to them by orthology.
Only part of this genome's gene assignments is listed here.
Class: Metabolism > Amino acid metabolism

Proline biosynthesis, glutamate => proline (module M00015, complete in this genome)
1. L-Glutamate => L-Glutamyl 5-phosphate. ATP + L-Glutamate <=> ADP + L-Glutamyl 5-phosphate (R00239, EC 2.7.2.11). Catalysed by glutamate 5-kinase: proB (HMPREF0837_11554).
2. L-Glutamyl 5-phosphate => L-Glutamate 5-semialdehyde. L-Glutamate 5-semialdehyde + Orthophosphate + NADP+ <=> L-Glutamyl 5-phosphate + NADPH + H+ (R03313, EC 1.2.1.41). Catalysed by glutamate-5-semialdehyde dehydrogenase: proA (HMPREF0837_11553).
3. L-Glutamate 5-semialdehyde <=> (S)-1-Pyrroline-5-carboxylate. L-Glutamate 5-semialdehyde <=> (S)-1-Pyrroline-5-carboxylate + H2O (R03314). Non-enzymatic.
4. (S)-1-Pyrroline-5-carboxylate <=> L-Proline. L-Proline + NADP+ <=> (S)-1-Pyrroline-5-carboxylate + NADPH + H+ (R01251, EC 1.5.1.2). Catalysed by pyrroline-5-carboxylate reductase: proC (HMPREF0837_11552).

Polyamine biosynthesis, arginine => agmatine => putrescine => spermidine (module M00133, partly present)
1. L-Arginine => Agmatine. L-Arginine <=> Agmatine + CO2 (R00566, EC 4.1.1.19). Catalysed by arginine decarboxylase: HMPREF0837_11571.
2. Agmatine => Putrescine. Reaction R01157.
3. New starting compound: S-Adenosyl-L-methionine => S-Adenosylmethioninamine. Reaction R00178.
4. S-Adenosylmethioninamine + Putrescine => Spermidine. S-Adenosylmethioninamine + Putrescine <=> 5'-Methylthioadenosine + Spermidine (R01920, EC 2.5.1.16). Catalysed by spermidine synthase: speE (HMPREF0837_11567).

Further reactions
(S)-1-Pyrroline-5-carboxylate <=> L-Proline. L-Proline + NAD+ <=> (S)-1-Pyrroline-5-carboxylate + NADH + H+ (R01248, EC 1.5.1.2). Catalysed by pyrroline-5-carboxylate reductase: proC.
Agmatine => N-Carbamoylputrescine. Agmatine + H2O <=> N-Carbamoylputrescine + Ammonia (R01416, EC 3.5.3.12). Catalysed by agmatine deiminase: aguA (HMPREF0837_11564).
N-Carbamoylputrescine => Putrescine. N-Carbamoylputrescine + H2O <=> Putrescine + CO2 + Ammonia (R01152, EC 3.5.1.53). Catalysed by N-carbamoylputrescine amidase: aguB (HMPREF0837_11563).
Agmatine => N1-[(S)-3-amino-3-carboxypropyl]agmatine. N1-[(S)-3-amino-3-carboxypropyl]agmatine + NADP+ + H2O <=> Agmatine + L-Aspartate 4-semialdehyde + NADPH + H+ (R13291, EC 1.5.1.55). Catalysed by carboxyaminopropylagmatine dehydrogenase: LYS1 (HMPREF0837_11566).
N1-[(S)-3-amino-3-carboxypropyl]agmatine => N1-(3-Aminopropyl)agmatine. N1-[(S)-3-amino-3-carboxypropyl]agmatine <=> N1-(3-Aminopropyl)agmatine + CO2 (R13284, EC 4.1.1.127). Catalysed by carboxyaminopropylagmatine decarboxylase: nspC (HMPREF0837_11565).
L-1-Pyrroline-3-hydroxy-5-carboxylate => Hydroxyproline. Hydroxyproline + NAD+ <=> L-1-Pyrroline-3-hydroxy-5-carboxylate + NADH + H+ (R03291, EC 1.5.1.2). Catalysed by pyrroline-5-carboxylate reductase: proC.
L-1-Pyrroline-3-hydroxy-5-carboxylate => Hydroxyproline. Hydroxyproline + NADP+ <=> L-1-Pyrroline-3-hydroxy-5-carboxylate + NADPH + H+ (R03293, EC 1.5.1.2). Catalysed by pyrroline-5-carboxylate reductase: proC.

Modules complete in this genome
Proline biosynthesis, glutamate => proline (M00015)
